1,3-propanediol biosynthesis (engineered) in an organism or community that the file does not name
Subsystem of SRR22360822_bin.23 (ParkinsonLab/Chicken_microbiome), a genome-scale metabolic model of an organism or community that the file does not name. It holds 8 reactions and 3 genes.

reaction | equation | compartment | EC | gene rule | PMID
rxn00216_c0: ATP:D-glucose 6-phosphotransferase | D-Glucose + ATP → H+ + ADP + D-glucose-6-phosphate | cytosol | 2.7.1.1, 2.7.1.2 | k141_186854_2066_1155 | -
rxn00558_c0: D-glucose-6-phosphate aldose-ketose-isomerase | D-glucose-6-phosphate ⇌ D-fructose-6-phosphate | cytosol | 5.3.1.9 | k141_88751_2978_4270 | -
rxn02380_c0: beta-D-Glucose 6-phosphate ketol-isomerase | beta-D-Glucose 6-phosphate ⇌ D-fructose-6-phosphate | cytosol | 5.3.1.9 | k141_88751_2978_4270 | -
rxn01977_c0: alpha-D-Glucose 6-phosphate ketol-isomerase | D-glucose-6-phosphate ⇌ beta-D-Glucose 6-phosphate | cytosol | 5.3.1.9 | k141_88751_2978_4270 | -
rxn00611_c0: sn-Glycerol-3-phosphate:NAD+ 2-oxidoreductase | H+ + NADH + Glycerone-phosphate → NAD + Glycerol-3-phosphate | cytosol | 1.1.1.94 | k141_72383_1359_2327 | -
rxn01169_c0: ATP:beta-D-glucose 6-phosphotransferase | beta-D-Glucose + ATP → H+ + ADP + beta-D-Glucose 6-phosphate | cytosol | 2.7.1.1, 2.7.1.2 | k141_186854_2066_1155 | -
rxn15249_c0: ATP:alpha-D-glucose 6-phosphotransferase | ATP + ALPHA-D-GLUCOSE → H+ + ADP + 6-O-phosphonato-alpha-D-glucopyranose | cytosol | 2.7.1.1, 2.7.1.2 | k141_186854_2066_1155 | -
rxn15364_c0: alpha-D-Glucose 6-phosphate ketol-isomerase | 6-O-phosphonato-alpha-D-glucopyranose ⇌ 6-O-phosphonato-beta-D-fructofuranose | cytosol | 5.3.1.9 | k141_88751_2978_4270 | -

Genes: k141_186854_2066_1155, k141_88751_2978_4270, k141_72383_1359_2327